Cardiolipin Biosynthesis CL(i-13:0/18:2(9Z,11Z)/i-17:0/a-15:0) (SMP0055138, PW056046)

Organism: Homo sapiens
Category: Disease

Description:
Cardiolipin (CL) is an important component of the inner mitochondrial membrane where it constitutes about 20% of the total lipid composition. It is essential for the optimal function of numerous enzymes that are involved in mitochondrial energy metabolism. (Wikipedia) Cardiolipin biosynthesis occurs mainly in the mitochondria, but there also exists an alternative synthesis route for CDP-diacylglycerol that takes place in the endoplasmic reticulum. This second route may supplement this pathway. All membrane-localized enzymes are coloured dark green in the image. First, dihydroxyacetone phosphate (or glycerone phosphate) from glycolysis is used by the cytosolic enzyme glycerol-3-phosphate dehydrogenase [NAD(+)] to synthesize sn-glycerol 3-phosphate. Second, the mitochondrial outer membrane enzyme glycerol-3-phosphate acyltransferase esterifies an acyl-group to the sn-1 position of sn-glycerol 3-phosphate to form 1-acyl-sn-glycerol 3-phosphate (lysophosphatidic acid or LPA). Third, the enzyme 1-acyl-sn-glycerol-3-phosphate acyltransferase converts LPA into phosphatidic acid (PA or 1,2-diacyl-sn-glycerol 3-phosphate) by esterifying an acyl-group to the sn-2 position of the glycerol backbone. PA is then transferred to the inner mitochondrial membrane to continue cardiolipin synthesis. Fourth, magnesium-dependent phosphatidate cytidylyltransferase catalyzes the conversion of PA into CDP-diacylglycerol. Fifth, CDP-diacylglycerol--glycerol-3-phosphate 3-phosphatidyltransferase synthesizes phosphatidylglycerophosphate (PGP). Sixth, phosphatidylglycerophosphatase and protein-tyrosine phosphatase dephosphorylates PGP to form phosphatidylglycerol (PG). Last, cardiolipin synthase catalyzes the synthesis of cardiolipin by transferring a phosphatidyl group from a second CDP-diacylglycerol to PG. It requires a divalent metal cation cofactor. Newly synthesized cardiolipins undergo remodeling, a process carried out by the enzyme tafazzin. A mutated tafazzin gene disrupts this post-synthetic remodeling and causes Barth syndrome (BTHS), an X-linked human disease (PMID: 16973164). BTHS patients seem to lack acyl specificity and consequently, many potential cardiolipin species can exist (PMID: 16226238).

Reactions:
1. NADH + Dihydroxyacetone phosphate + Hydrogen Ion => NAD + Glycerol 3-phosphate; enzyme: Glycerol-3-phosphate dehydrogenase [NAD(+)], cytoplasmic (GPD1)
2. Isotridecanoyl-CoA + Glycerol 3-phosphate => Coenzyme A + LPA(i-13:0/0:0); enzyme: Glycerol-3-phosphate acyltransferase 1, mitochondrial (GPAM)
3. LPA(i-13:0/0:0) + (9Z,11Z)-Octadecadienoyl-CoA => PA(i-13:0/18:2(9Z,11Z)) + Coenzyme A; enzyme: 1-acyl-sn-glycerol-3-phosphate acyltransferase epsilon (AGPAT5)
4. PA(i-13:0/18:2(9Z,11Z)) + Cytidine triphosphate => CDP-DG(i-13:0/18:2(9Z,11Z)) + Pyrophosphate; enzyme: Phosphatidate cytidylyltransferase 2 (CDS2); EC 2.7.7.41
5. CDP-DG(i-13:0/18:2(9Z,11Z)) + Glycerol 3-phosphate => Cytidine monophosphate + PGP(i-13:0/18:2(9Z,11Z)); enzyme: CDP-diacylglycerol--glycerol-3-phosphate 3-phosphatidyltransferase, mitochondrial (PGS1); EC 2.7.8.5
6. Water + PGP(i-13:0/18:2(9Z,11Z)) => PG(i-13:0/18:2(9Z,11Z)) + Phosphate; enzyme: Phosphatidylglycerophosphatase and protein-tyrosine phosphatase 1 (PTPMT1)
7. CDP-DG(i-17:0/a-15:0) + PG(i-13:0/18:2(9Z,11Z)) => Cytidine monophosphate + CL(i-13:0/18:2(9Z,11Z)/i-17:0/a-15:0); enzyme: Cardiolipin synthase (CRLS1)

Linked pathways:
Glycolysis via Dihydroxyacetone phosphate

Proteins:
Phosphatidate cytidylyltransferase 2 (CDS2, O95674); Cardiolipin synthase (CRLS1, Q9UJA2); CDP-diacylglycerol--glycerol-3-phosphate 3-phosphatidyltransferase, mitochondrial (PGS1, Q32NB8); Glycerol-3-phosphate acyltransferase 1, mitochondrial (GPAM, Q9HCL2); Glycerol-3-phosphate dehydrogenase [NAD(+)], cytoplasmic (GPD1, P21695); Phosphatidylglycerophosphatase and protein-tyrosine phosphatase 1 (PTPMT1, Q8WUK0); 1-acyl-sn-glycerol-3-phosphate acyltransferase epsilon (AGPAT5, Q9NUQ2)

Metabolites:
(9Z,11Z)-Octadecadienoyl-CoA; CDP-DG(i-13:0/18:2(9Z,11Z)); CDP-DG(i-17:0/a-15:0); CL(i-13:0/18:2(9Z,11Z)/i-17:0/a-15:0); Coenzyme A; Cytidine monophosphate; Cytidine triphosphate; Dihydroxyacetone phosphate; Glycerol 3-phosphate; Hydrogen Ion; Isotridecanoyl-CoA; LPA(i-13:0/0:0); NAD; NADH; PA(i-13:0/18:2(9Z,11Z)); PG(i-13:0/18:2(9Z,11Z)); PGP(i-13:0/18:2(9Z,11Z)); Phosphate; Pyrophosphate; Water

References:
PMID 16678169, PMID 21173190, PMID 22409430, PMID 18238778, PMID 16460752, PMID 24549054, PMID 7772607, PMID 14702039, PMID 17974005